Cardiolipin Biosynthesis CL(i-13:0/17:0/i-18:0/21:0) (SMP0317379)

Organism: Mus musculus
Category: Metabolite Pathway / Metabolic

Summary
Cardiolipin (CL) is an important component of the inner mitochondrial membrane where it constitutes about 20% of the total lipid composition. It is essential for the optimal function of numerous enzymes that are involved in mitochondrial energy metabolism (Wikipedia). Cardiolipin biosynthesis occurs mainly in the mitochondria, but there also exists an alternative synthesis route for CDP-diacylglycerol that takes place in the endoplasmic reticulum. This second route may supplement this pathway. All membrane-localized enzymes are coloured dark green in the image. First, dihydroxyacetone phosphate (or glycerone phosphate) from glycolysis is used by the cytosolic enzyme glycerol-3-phosphate dehydrogenase [NAD(+)] to synthesize sn-glycerol 3-phosphate. Second, the mitochondrial outer membrane enzyme glycerol-3-phosphate acyltransferase esterifies an acyl-group to the sn-1 position of sn-glycerol 3-phosphate to form 1-acyl-sn-glycerol 3-phosphate (lysophosphatidic acid or LPA). Third, the enzyme 1-acyl-sn-glycerol-3-phosphate acyltransferase converts LPA into phosphatidic acid (PA or 1,2-diacyl-sn-glycerol 3-phosphate) by esterifying an acyl-group to the sn-2 position of the glycerol backbone. PA is then transferred to the inner mitochondrial membrane to continue cardiolipin synthesis. Fourth, magnesium-dependent phosphatidate cytidylyltransferase catalyzes the conversion of PA into CDP-diacylglycerol. Fifth, CDP-diacylglycerol--glycerol-3-phosphate 3-phosphatidyltransferase synthesizes phosphatidylglycerophosphate (PGP). Sixth, phosphatidylglycerophosphatase and protein-tyrosine phosphatase dephosphorylates PGP to form phosphatidylglycerol (PG). Last, cardiolipin synthase catalyzes the synthesis of cardiolipin by transferring a phosphatidyl group from a second CDP-diacylglycerol to PG. It requires a divalent metal cation cofactor.

Reactions among these elements
1. Dihydroxyacetone phosphate + NADH => Glycerol 3-phosphate + NAD; catalysed by Glycerol-3-phosphate dehydrogenase [NAD(+)], cytoplasmic (Gpd1)
2. Isotridecanoyl-CoA + Glycerol 3-phosphate => Coenzyme A + LysoPA(i-13:0/0:0); catalysed by Glycerol-3-phosphate acyltransferase

Proteins
Glycerol-3-phosphate dehydrogenase [NAD(+)], cytoplasmic (Gpd1, P13707); Glycerol-3-phosphate dehydrogenase [NAD(+)], cytoplasmic (Gpd1, Q5DTS5); 1-Acyl-sn-glycerol-3-phosphate acyltransferase epsilon (Agpat5, Q9D1E8); 1-acyl-sn-glycerol-3-phosphate acyltransferase epsilon (Agpat5, Q8CGN6); Phosphatidate cytidylyltransferase 2 (Cds2, Q99L43); Phosphatidate cytidylyltransferase 2 (Cds2, Q6NSU1); CDP-diacylglycerol--glycerol-3-phosphate 3-phosphatidyltransferase, mitochondrial (Pgs1, Q8BHF7); CDP-diacylglycerol--glycerol-3-phosphate 3-phosphatidyltransferase, mitochondrial (Pgs1, Q8R4R7); Phosphatidylglycerophosphatase and protein-tyrosine phosphatase 1 (Ptpmt1, Q66GT5); Phosphatidylglycerophosphatase and protein-tyrosine phosphatase 1 (Ptpmt1, Q9D622); Glycerol-3-phosphate acyltransferase; Cardiolipin synthase

Genes in the diagram
Gpam, Crls1

Metabolites
Coenzyme A; Cytidine monophosphate; Cytidine triphosphate; Dihydroxyacetone phosphate; Glycerol 3-phosphate; Heptadecanoyl-CoA; Hydrogen Ion; Isotridecanoyl-CoA; LysoPA(i-13:0/0:0); NAD; NADH; PG(16:0/16:0); Phosphate; Pyrophosphate; Water

References
PMID 3027100, PMID 3755721, PMID 3015943, PMID 1721057, PMID 16682971, PMID 16141072